One subsystem of Generated by homology with MetaCyc database (JunGeng/Microbiota-D3), a genome-scale metabolic model of Phocaeicola dorei DSM 17855: 11 reactions and 14 genes.

reaction | equation | compartment | EC | gene rule | PMID
2,3-bisphosphoglycerate-dependent phosphoglycerate mutase | 2-phospho-D-glycerate ⇌ 3-phospho-D-glycerate | system | 5.4.2.11 | gpmA or gpmA | -
2,3-bisphosphoglycerate-independent phosphoglycerate mutase;2,3-bisphosphoglycerate-dependent phosphoglycerate mutase;cofactor-independent phosphoglycerate mutase | 2-phospho-D-glycerate ⇌ 3-phospho-D-glycerate | system | 5.4.2.12 | GKD17_RS03955 or gpmI | -
phosphoglycerate kinase;3-phosphoglycerate kinase | ATP + 3-phospho-D-glycerate ⇌ ADP + 3-phospho-D-glyceroyl-phosphate | system | 2.7.2.3 | GKD17_RS04330 | -
glyceraldehyde-3-phosphate dehydrogenase;NAD-dependent glyceraldehyde-3-phosphate dehydrogenase;NAD+-dependent glyceraldehyde-3-phosphate dehydrogenase;glyceraldehyde 3-phosphate dehydrogenase | D-glyceraldehyde 3-phosphate + NAD+ + phosphate ⇌ 3-phospho-D-glyceroyl-phosphate + NADH + H+ | system | 1.2.1.12 | gap | -
glucokinase;alpha-D-glucopyranose 6-kinase;ATP:D-glucose 6-phosphotransferase;hexokinase | ATP + D-Glucose → ADP + D-glucose-6-phosphate + H+ | system | 2.7.1.1, 2.7.1.2 | GKD17_RS15690 | -
phosphohexose isomerase;phosphoglucose isomerase;glucose-6-phosphate isomerase;Glucose-6-phosphate isomerase;glucose 6-phosphate isomerase | D-glucose-6-phosphate ⇌ beta-D-fructofuranose 6-phosphate | system | 5.3.1.9 | GKD17_RS15655 | -
6-phosphofructokinase;6-phosphofructose kinase | ATP + beta-D-fructofuranose 6-phosphate → ADP + beta-D-fructose 1,6-bisphosphate + H+ | system | 2.7.1.11 | pfkA or pfkA or pfkA or GKD17_RS21675 | -
fructose-bisphosphate aldolase;fructose-1,6-bisphosphate aldolase;D-fructose-1,6-bisphosphate D-glyceraldehyde-3-phosphate-lyase (glycerone-phosphate-forming);fructose bisphosphate aldolase;D-fructose 1,6-bisphosphate aldolase | beta-D-fructose 1,6-bisphosphate ⇌ glycerone phosphate + D-glyceraldehyde 3-phosphate | system | 4.1.2.13 | GKD17_RS07105 or GKD17_RS03065 | -
triose phosphate isomerase;D-glyceraldehyde-3-phosphate aldose-ketose-isomerase;triosephosphate isomerase;triose-phosphate isomerase | D-glyceraldehyde 3-phosphate ⇌ glycerone phosphate | system | 5.3.1.1 | tpiA | -
enolase;phosphoglycerate enolase;phosphopyruvate hydratase | 2-phospho-D-glycerate ⇌ phosphoenolpyruvate + H2O | system | 4.2.1.11 | eno or eno | -
pyruvate kinase | ADP + phosphoenolpyruvate + H+ → ATP + pyruvate | system | 2.7.1.40 | pyk | -

Subsystem: glycolysis III (from glucose)